One subsystem of Gut microbiome atlas model msp_0289, a genome-scale metabolic model of Fusobacterium varium (metagenomic species pangenome msp_0289): 20 reactions.
The model file names no subsystems; reactions are grouped by the subsystem or pathway that their identifiers have in BiGG, VMH, KEGG or MetaCyc, so a group may be only a fragment of its pathway.

1. Acetate:CoA ligase (AMP-forming), EC 6.2.1.1
   ATP + CoA + Acetate + H+ → PPi + AMP + Acetyl-CoA  (cytosol)

2. 2-Phospho-D-glycerate hydro-lyase, EC 4.2.1.11
   2-Phospho-D-glycerate ⇌ H2O + Phosphoenolpyruvate  (cytosol)

3. ATP:pyruvate O2-phosphotransferase, EC 2.7.1.40
   ADP + Phosphoenolpyruvate → ATP + Pyruvate  (cytosol)

4. (S)-Lactate:NAD+ oxidoreductase, EC 1.1.1.27
   NADH + Pyruvate + H+ → NAD + L-Lactate  (cytosol)

5. pyruvate:ferredoxin 2-oxidoreductase (CoA-acetylating), EC 1.2.7.1
   CoA + Pyruvate + 2 Oxidizedferredoxin → CO2 + Acetyl-CoA + 2 H+ + 2 Reducedferredoxin  (cytosol)

6. Ethanol:NAD+ oxidoreductase, EC 1.1.1.1, 1.1.1.71
   NAD + Ethanol ⇌ NADH + H+ + Acetaldehyde  (cytosol)

7. alpha-D-Glucose 1-phosphate 1,6-phosphomutase, EC 5.4.2.2, 5.4.2.5
   Glucose-1-phosphate ⇌ D-glucose-6-phosphate  (cytosol)

8. alpha-D-Glucose 6-phosphate ketol-isomerase, EC 5.1.3.15, 5.3.1.9
   D-glucose-6-phosphate ⇌ beta-D-Glucose 6-phosphate  (cytosol)

9. beta-D-Glucose 6-phosphate ketol-isomerase, EC 5.3.1.9
   beta-D-Glucose 6-phosphate ⇌ D-fructose-6-phosphate  (cytosol)

10. D-Glyceraldehyde-3-phosphate ketol-isomerase, EC 5.3.1.1
   Glyceraldehyde3-phosphate ⇌ Glycerone-phosphate  (cytosol)

11. D-Glyceraldehyde-3-phosphate:NAD+ oxidoreductase(phosphorylating), EC 1.2.1.12, 1.2.1.13, 1.2.1.59
   NAD + Phosphate + Glyceraldehyde3-phosphate ⇌ NADH + 1,3-Bisphospho-D-glycerate  (cytosol)

12. ATP:3-phospho-D-glycerate 1-phosphotransferase, EC 2.7.2.3
   ADP + 1,3-Bisphospho-D-glycerate → ATP + H+ + 3-Phosphoglycerate  (cytosol)

13. 2-Phospho-D-glycerate 2,3-phosphomutase, EC 5.4.2.1, 5.4.2.4
   2-Phospho-D-glycerate ⇌ 3-Phosphoglycerate  (cytosol)

14. alpha-D-Glucose 1-epimerase, EC 5.1.3.3
   D-Glucose ⇌ beta-D-Glucose  (cytosol)

15. ATP:D-glucose 6-phosphotransferase, EC 2.7.1.1, 2.7.1.2
   ATP + beta-D-Glucose → ADP + beta-D-Glucose 6-phosphate  (cytosol)

16. Protein-N(pai)-phosphohistidine:sugar N(pai)-phosphotransferase, EC 2.7.1.69
   D-Glucose + H+ + Protein N-pros-phosphohistidine → D-glucose-6-phosphate + Protein histidine  (cytosol)

17. Protein-N(pai)-phosphohistidine:sugar N(pai)-phosphotransferase, EC 2.7.1.69
   H+ + Salicin + Protein N-pros-phosphohistidine → Salicin-6P + Protein histidine  (cytosol)

18. Salicin 6-phosphate glucohydrolase, EC 3.2.1.86
   H2O + Salicin-6P → beta-D-Glucose 6-phosphate + Saligenin  (cytosol)

19. Protein-N(pai)-phosphohistidine:sugar N(pai)-phosphotransferase, EC 2.7.1.69
   H+ + Ursin + Protein N-pros-phosphohistidine → Arbutin-6P + Protein histidine  (cytosol)

20. Arbutin 6-phosphate glucohydrolase, EC 3.2.1.86
   H2O + Arbutin-6P → Quinol + beta-D-Glucose 6-phosphate  (cytosol)

Subsystem: Glycolysis / Gluconeogenesis